Organism: Homo sapiens

Associated metabolites
PA(18:1(11Z)/20:4(5Z,8Z,11Z,14Z)-OH(16R)); PA(18:1(11Z)/20:4(5Z,8Z,11Z,14Z)-OH(17)); PA(18:1(11Z)/20:4(5Z,8Z,11Z,14Z)-OH(18R)); PA(18:1(11Z)/20:4(5Z,8Z,11Z,14Z)-OH(19S)); PA(18:1(11Z)/20:4(5Z,8Z,11Z,14Z)-OH(20)); PA(18:1(11Z)/20:4(6E,8Z,11Z,13E)-2OH(5S,15S)); PA(18:1(11Z)/20:4(6E,8Z,11Z,14Z)+=O(5)); PA(18:1(11Z)/20:4(6E,8Z,11Z,14Z)-OH(5S)); PA(18:1(11Z)/20:4(6Z,8E,10E,14Z)-2OH(5S,12R)); PA(18:1(11Z)/20:4(7E,9E,11Z,13E)-3OH(5S,6R,15S)); PA(18:1(11Z)/20:4(8Z,11Z,14Z,17Z)); PA(18:1(11Z)/20:4(8Z,11Z,14Z,17Z)-2OH(5S,6R)); PA(18:1(11Z)/20:5(5Z,8Z,10E,14Z,17Z)-OH(12)); PA(18:1(11Z)/20:5(5Z,8Z,11Z,14Z,16E)-OH(18)); PA(18:1(11Z)/20:5(5Z,8Z,11Z,14Z,16E)-OH(18R)); PA(18:1(11Z)/20:5(5Z,8Z,11Z,14Z,17Z)); PA(18:1(11Z)/20:5(6E,8Z,11Z,14Z,17Z)-OH(5)); PA(18:1(11Z)/20:5(7Z,9Z,11E,13E,17Z)-3OH(5,6,15)); PA(18:1(11Z)/22:0); PA(18:1(11Z)/22:1(13Z)); PA(18:1(11Z)/22:2(13Z,16Z)); PA(18:1(11Z)/22:4(7Z,10Z,13Z,16Z)); PA(18:1(11Z)/22:5(4Z,7Z,10Z,13Z,16Z)); PA(18:1(11Z)/22:5(4Z,7Z,10Z,13Z,19Z)-O(16,17)); PA(18:1(11Z)/22:5(7Z,10Z,13Z,16Z,19Z)); PA(18:1(11Z)/22:6(4Z,7Z,10Z,12E,16Z,19Z)-OH(14)); PA(18:1(11Z)/22:6(4Z,7Z,10Z,13E,15E,19Z)-OH(17)); PA(18:1(11Z)/22:6(4Z,7Z,10Z,13Z,16Z,19Z)); PA(18:1(11Z)/22:6(4Z,7Z,11E,13Z,15E,19Z)-2OH(10S,17)); PA(18:1(11Z)/22:6(4Z,8Z,10Z,13Z,16Z,19Z)-OH(7)); PA(18:1(11Z)/22:6(5Z,7Z,10Z,13Z,16Z,19Z)-OH(4)); PA(18:1(11Z)/22:6(5Z,8E,10Z,13Z,15E,19Z)-2OH(7S, 17S)); PA(18:1(11Z)/24:0); PA(18:1(11Z)/24:1(15Z)); PA(18:1(11Z)/5-iso PGF2VI); PA(18:1(11Z)/6 keto-PGF1alpha); PA(18:1(11Z)/LTE4); PA(18:1(11Z)/PGD1); PA(18:1(11Z)/PGD2); PA(18:1(11Z)/PGE1); PA(18:1(11Z)/PGE2); PA(18:1(11Z)/PGF1alpha); PA(18:1(11Z)/PGF2alpha); PA(18:1(11Z)/PGJ2); PA(18:1(11Z)/TXB2); PA(18:1(12Z)-2OH(9,10)/10:0); PA(18:1(12Z)-2OH(9,10)/12:0); PA(18:1(12Z)-2OH(9,10)/13:0); PA(18:1(12Z)-2OH(9,10)/14:0); PA(18:1(12Z)-2OH(9,10)/14:1(9Z)); PA(18:1(12Z)-2OH(9,10)/15:0); PA(18:1(12Z)-2OH(9,10)/16:0); PA(18:1(12Z)-2OH(9,10)/16:1(9Z)); PA(18:1(12Z)-2OH(9,10)/17:0); PA(18:1(12Z)-2OH(9,10)/18:0); PA(18:1(12Z)-2OH(9,10)/18:1(11Z)); PA(18:1(12Z)-2OH(9,10)/18:1(9Z)); PA(18:1(12Z)-2OH(9,10)/18:2(9Z,11Z)); PA(18:1(12Z)-2OH(9,10)/18:2(9Z,12Z)); PA(18:1(12Z)-2OH(9,10)/18:3(6Z,9Z,12Z)); PA(18:1(12Z)-2OH(9,10)/18:3(9Z,12Z,15Z)); PA(18:1(12Z)-2OH(9,10)/18:4(6Z,9Z,12Z,15Z)); PA(18:1(12Z)-2OH(9,10)/19:0); PA(18:1(12Z)-2OH(9,10)/19:2(10Z,13Z)); PA(18:1(12Z)-2OH(9,10)/20:0); PA(18:1(12Z)-2OH(9,10)/20:1(11Z)); PA(18:1(12Z)-2OH(9,10)/20:2(11Z,14Z)); PA(18:1(12Z)-2OH(9,10)/20:3(5Z,8Z,11Z)); PA(18:1(12Z)-2OH(9,10)/20:3(8Z,11Z,14Z)); PA(18:1(12Z)-2OH(9,10)/20:4(5Z,8Z,11Z,14Z)); PA(18:1(12Z)-2OH(9,10)/20:4(8Z,11Z,14Z,17Z)); PA(18:1(12Z)-2OH(9,10)/20:5(5Z,8Z,11Z,14Z,17Z)); PA(18:1(12Z)-2OH(9,10)/21:0); PA(18:1(12Z)-2OH(9,10)/22:0); PA(18:1(12Z)-2OH(9,10)/22:1(13Z)); PA(18:1(12Z)-2OH(9,10)/22:2(13Z,16Z)); PA(18:1(12Z)-2OH(9,10)/22:4(7Z,10Z,13Z,16Z)); PA(18:1(12Z)-2OH(9,10)/22:5(4Z,7Z,10Z,13Z,16Z)); PA(18:1(12Z)-2OH(9,10)/22:5(7Z,10Z,13Z,16Z,19Z)); PA(18:1(12Z)-2OH(9,10)/22:6(4Z,7Z,10Z,13Z,16Z,19Z)); PA(18:1(12Z)-2OH(9,10)/24:0); PA(18:1(12Z)-2OH(9,10)/24:1(15Z)); PA(18:1(12Z)-2OH(9,10)/2:0); PA(18:1(12Z)-2OH(9,10)/8:0); PA(18:1(12Z)-2OH(9,10)/a-13:0); PA(18:1(12Z)-2OH(9,10)/a-15:0); PA(18:1(12Z)-2OH(9,10)/a-17:0); PA(18:1(12Z)-2OH(9,10)/a-21:0); PA(18:1(12Z)-2OH(9,10)/a-25:0); PA(18:1(12Z)-2OH(9,10)/i-12:0); PA(18:1(12Z)-2OH(9,10)/i-13:0); PA(18:1(12Z)-2OH(9,10)/i-14:0); PA(18:1(12Z)-2OH(9,10)/i-15:0); PA(18:1(12Z)-2OH(9,10)/i-16:0); PA(18:1(12Z)-2OH(9,10)/i-17:0); PA(18:1(12Z)-2OH(9,10)/i-18:0); PA(18:1(12Z)-2OH(9,10)/i-19:0); PA(18:1(12Z)-2OH(9,10)/i-20:0); PA(18:1(12Z)-2OH(9,10)/i-21:0); PA(18:1(12Z)-2OH(9,10)/i-22:0); PA(18:1(12Z)-2OH(9,10)/i-24:0); PA(18:1(12Z)-2OH(9,10)/P-16:0); PA(18:1(12Z)-O(9S,10R)/10:0); PA(18:1(12Z)-O(9S,10R)/12:0); PA(18:1(12Z)-O(9S,10R)/13:0); PA(18:1(12Z)-O(9S,10R)/14:0); PA(18:1(12Z)-O(9S,10R)/14:1(9Z)); PA(18:1(12Z)-O(9S,10R)/15:0); PA(18:1(12Z)-O(9S,10R)/16:0); PA(18:1(12Z)-O(9S,10R)/16:1(9Z)); PA(18:1(12Z)-O(9S,10R)/17:0); PA(18:1(12Z)-O(9S,10R)/18:0); PA(18:1(12Z)-O(9S,10R)/18:1(11Z)); PA(18:1(12Z)-O(9S,10R)/18:1(9Z)); PA(18:1(12Z)-O(9S,10R)/18:2(9Z,11Z)); PA(18:1(12Z)-O(9S,10R)/18:2(9Z,12Z)); PA(18:1(12Z)-O(9S,10R)/18:3(6Z,9Z,12Z)); PA(18:1(12Z)-O(9S,10R)/18:3(9Z,12Z,15Z)); PA(18:1(12Z)-O(9S,10R)/18:4(6Z,9Z,12Z,15Z)); PA(18:1(12Z)-O(9S,10R)/19:0); PA(18:1(12Z)-O(9S,10R)/19:2(10Z,13Z)); PA(18:1(12Z)-O(9S,10R)/20:0); PA(18:1(12Z)-O(9S,10R)/20:1(11Z)); PA(18:1(12Z)-O(9S,10R)/20:2(11Z,14Z)); PA(18:1(12Z)-O(9S,10R)/20:3(5Z,8Z,11Z)); PA(18:1(12Z)-O(9S,10R)/20:3(8Z,11Z,14Z)); PA(18:1(12Z)-O(9S,10R)/20:4(5Z,8Z,11Z,14Z)); PA(18:1(12Z)-O(9S,10R)/20:4(8Z,11Z,14Z,17Z)); PA(18:1(12Z)-O(9S,10R)/20:5(5Z,8Z,11Z,14Z,17Z)); PA(18:1(12Z)-O(9S,10R)/21:0); PA(18:1(12Z)-O(9S,10R)/22:0); PA(18:1(12Z)-O(9S,10R)/22:1(13Z)); PA(18:1(12Z)-O(9S,10R)/22:2(13Z,16Z)); PA(18:1(12Z)-O(9S,10R)/22:4(7Z,10Z,13Z,16Z)); PA(18:1(12Z)-O(9S,10R)/22:5(4Z,7Z,10Z,13Z,16Z)); PA(18:1(12Z)-O(9S,10R)/22:5(7Z,10Z,13Z,16Z,19Z)); PA(18:1(12Z)-O(9S,10R)/22:6(4Z,7Z,10Z,13Z,16Z,19Z)); PA(18:1(12Z)-O(9S,10R)/24:0); PA(18:1(12Z)-O(9S,10R)/24:1(15Z)); PA(18:1(12Z)-O(9S,10R)/2:0); PA(18:1(12Z)-O(9S,10R)/8:0); PA(18:1(12Z)-O(9S,10R)/a-13:0); PA(18:1(12Z)-O(9S,10R)/a-15:0); PA(18:1(12Z)-O(9S,10R)/a-17:0); PA(18:1(12Z)-O(9S,10R)/a-21:0); PA(18:1(12Z)-O(9S,10R)/a-25:0); PA(18:1(12Z)-O(9S,10R)/i-12:0); PA(18:1(12Z)-O(9S,10R)/i-13:0); PA(18:1(12Z)-O(9S,10R)/i-14:0); PA(18:1(12Z)-O(9S,10R)/i-15:0); PA(18:1(12Z)-O(9S,10R)/i-16:0); PA(18:1(12Z)-O(9S,10R)/i-17:0); PA(18:1(12Z)-O(9S,10R)/i-18:0); PA(18:1(12Z)-O(9S,10R)/i-19:0); PA(18:1(12Z)-O(9S,10R)/i-20:0); PA(18:1(12Z)-O(9S,10R)/i-21:0); PA(18:1(12Z)-O(9S,10R)/i-22:0); PA(18:1(12Z)-O(9S,10R)/i-24:0); PA(18:1(12Z)-O(9S,10R)/P-16:0); PA(18:1(9Z)-O(12,13)/10:0); PA(18:1(9Z)-O(12,13)/12:0); PA(18:1(9Z)-O(12,13)/13:0); PA(18:1(9Z)-O(12,13)/14:0); PA(18:1(9Z)-O(12,13)/14:1(9Z)); PA(18:1(9Z)-O(12,13)/15:0); PA(18:1(9Z)-O(12,13)/16:0); PA(18:1(9Z)-O(12,13)/16:1(9Z)); PA(18:1(9Z)-O(12,13)/17:0); PA(18:1(9Z)-O(12,13)/18:0); PA(18:1(9Z)-O(12,13)/18:1(11Z)); PA(18:1(9Z)-O(12,13)/18:1(9Z)); PA(18:1(9Z)-O(12,13)/18:2(9Z,11Z)); PA(18:1(9Z)-O(12,13)/18:2(9Z,12Z)); PA(18:1(9Z)-O(12,13)/18:3(6Z,9Z,12Z)); PA(18:1(9Z)-O(12,13)/18:3(9Z,12Z,15Z)); PA(18:1(9Z)-O(12,13)/18:4(6Z,9Z,12Z,15Z)); PA(18:1(9Z)-O(12,13)/19:0); PA(18:1(9Z)-O(12,13)/19:2(10Z,13Z)); PA(18:1(9Z)-O(12,13)/20:0); PA(18:1(9Z)-O(12,13)/20:1(11Z)); PA(18:1(9Z)-O(12,13)/20:2(11Z,14Z)); PA(18:1(9Z)-O(12,13)/20:3(5Z,8Z,11Z)); PA(18:1(9Z)-O(12,13)/20:3(8Z,11Z,14Z)); PA(18:1(9Z)-O(12,13)/20:4(5Z,8Z,11Z,14Z)); PA(18:1(9Z)-O(12,13)/20:4(8Z,11Z,14Z,17Z)); PA(18:1(9Z)-O(12,13)/20:5(5Z,8Z,11Z,14Z,17Z)); PA(18:1(9Z)-O(12,13)/21:0); PA(18:1(9Z)-O(12,13)/22:0); PA(18:1(9Z)-O(12,13)/22:1(13Z)); PA(18:1(9Z)-O(12,13)/22:2(13Z,16Z)); PA(18:1(9Z)-O(12,13)/22:4(7Z,10Z,13Z,16Z)); PA(18:1(9Z)-O(12,13)/22:5(4Z,7Z,10Z,13Z,16Z)); PA(18:1(9Z)-O(12,13)/22:5(7Z,10Z,13Z,16Z,19Z)); PA(18:1(9Z)-O(12,13)/22:6(4Z,7Z,10Z,13Z,16Z,19Z)); PA(18:1(9Z)-O(12,13)/24:0); PA(18:1(9Z)-O(12,13)/24:1(15Z)); PA(18:1(9Z)-O(12,13)/2:0); PA(18:1(9Z)-O(12,13)/8:0); PA(18:1(9Z)-O(12,13)/a-13:0); PA(18:1(9Z)-O(12,13)/a-15:0); PA(18:1(9Z)-O(12,13)/a-17:0); PA(18:1(9Z)-O(12,13)/a-21:0); PA(18:1(9Z)-O(12,13)/a-25:0); PA(18:1(9Z)-O(12,13)/i-12:0); PA(18:1(9Z)-O(12,13)/i-13:0); PA(18:1(9Z)-O(12,13)/i-14:0); PA(18:1(9Z)-O(12,13)/i-15:0); PA(18:1(9Z)-O(12,13)/i-16:0); PA(18:1(9Z)-O(12,13)/i-17:0); PA(18:1(9Z)-O(12,13)/i-18:0); PA(18:1(9Z)-O(12,13)/i-19:0); PA(18:1(9Z)-O(12,13)/i-20:0); PA(18:1(9Z)-O(12,13)/i-21:0); PA(18:1(9Z)-O(12,13)/i-22:0); PA(18:1(9Z)-O(12,13)/i-24:0); PA(18:1(9Z)-O(12,13)/P-16:0); PA(18:1(9Z)/14:0); PA(18:1(9Z)/14:1(9Z)); PA(18:1(9Z)/15:0); PA(18:1(9Z)/16:0); PA(18:1(9Z)/16:1(9Z)); PA(18:1(9Z)/18:0); PA(18:1(9Z)/18:1(12Z)-2OH(9,10)); PA(18:1(9Z)/18:1(12Z)-O(9S,10R)); PA(18:1(9Z)/18:1(9Z)-O(12,13)); PA(18:1(9Z)/18:2(10E,12Z)+=O(9)); PA(18:1(9Z)/18:2(9Z,11E)+=O(13)); PA(18:1(9Z)/18:2(9Z,12Z)); PA(18:1(9Z)/18:3(10,12,15)-OH(9)); PA(18:1(9Z)/18:3(6Z,9Z,12Z)); PA(18:1(9Z)/18:3(9,11,15)-OH(13)); PA(18:1(9Z)/18:3(9Z,12Z,15Z)); PA(18:1(9Z)/18:4(6Z,9Z,12Z,15Z)); PA(18:1(9Z)/20:0); PA(18:1(9Z)/20:1(11Z)); PA(18:1(9Z)/20:2(11Z,14Z)); PA(18:1(9Z)/20:3(5Z,11Z,14Z)-O(8,9)); PA(18:1(9Z)/20:3(5Z,8Z,11Z)); PA(18:1(9Z)/20:3(5Z,8Z,11Z)-O(14R,15S)); PA(18:1(9Z)/20:3(5Z,8Z,14Z)-O(11S,12R)); PA(18:1(9Z)/20:3(6,8,11)-OH(5)); PA(18:1(9Z)/20:3(8Z,11Z,14Z)); PA(18:1(9Z)/20:3(8Z,11Z,14Z)-2OH(5,6)); PA(18:1(9Z)/20:3(8Z,11Z,14Z)-O(5,6)); PA(18:1(9Z)/20:4(5E,8Z,12Z,14Z)-OH(11R)); PA(18:1(9Z)/20:4(5Z,7E,11Z,14Z)-OH(9)); PA(18:1(9Z)/20:4(5Z,8Z,10E,14Z)-OH(12S)); PA(18:1(9Z)/20:4(5Z,8Z,11Z,13E)+=O(15)); PA(18:1(9Z)/20:4(5Z,8Z,11Z,13E)-OH(15S)); PA(18:1(9Z)/20:4(5Z,8Z,11Z,14Z)); PA(18:1(9Z)/20:4(5Z,8Z,11Z,14Z)-OH(16R)); PA(18:1(9Z)/20:4(5Z,8Z,11Z,14Z)-OH(17)); PA(18:1(9Z)/20:4(5Z,8Z,11Z,14Z)-OH(18R)); PA(18:1(9Z)/20:4(5Z,8Z,11Z,14Z)-OH(19S)); PA(18:1(9Z)/20:4(5Z,8Z,11Z,14Z)-OH(20)); PA(18:1(9Z)/20:4(6E,8Z,11Z,13E)-2OH(5S,15S)); PA(18:1(9Z)/20:4(6E,8Z,11Z,14Z)+=O(5)); PA(18:1(9Z)/20:4(6E,8Z,11Z,14Z)-OH(5S)); PA(18:1(9Z)/20:4(6Z,8E,10E,14Z)-2OH(5S,12R)); PA(18:1(9Z)/20:4(7E,9E,11Z,13E)-3OH(5S,6R,15S)); PA(18:1(9Z)/20:4(8Z,11Z,14Z,17Z)); PA(18:1(9Z)/20:4(8Z,11Z,14Z,17Z)-2OH(5S,6R)); PA(18:1(9Z)/20:5(5Z,8Z,10E,14Z,17Z)-OH(12)); PA(18:1(9Z)/20:5(5Z,8Z,11Z,14Z,16E)-OH(18)); PA(18:1(9Z)/20:5(5Z,8Z,11Z,14Z,16E)-OH(18R)); PA(18:1(9Z)/20:5(5Z,8Z,11Z,14Z,17Z)); PA(18:1(9Z)/20:5(6E,8Z,11Z,14Z,17Z)-OH(5)); PA(18:1(9Z)/20:5(7Z,9Z,11E,13E,17Z)-3OH(5,6,15)); PA(18:1(9Z)/22:0); PA(18:1(9Z)/22:1(13Z)); PA(18:1(9Z)/22:2(13Z,16Z)); PA(18:1(9Z)/22:4(7Z,10Z,13Z,16Z)); PA(18:1(9Z)/22:5(4Z,7Z,10Z,13Z,16Z)); PA(18:1(9Z)/22:5(4Z,7Z,10Z,13Z,19Z)-O(16,17)); PA(18:1(9Z)/22:5(7Z,10Z,13Z,16Z,19Z)); PA(18:1(9Z)/22:6(4Z,7Z,10Z,12E,16Z,19Z)-OH(14)); PA(18:1(9Z)/22:6(4Z,7Z,10Z,13E,15E,19Z)-OH(17)); PA(18:1(9Z)/22:6(4Z,7Z,10Z,13Z,16Z,19Z)); PA(18:1(9Z)/22:6(4Z,7Z,11E,13Z,15E,19Z)-2OH(10S,17)); PA(18:1(9Z)/22:6(4Z,8Z,10Z,13Z,16Z,19Z)-OH(7)); PA(18:1(9Z)/22:6(5Z,7Z,10Z,13Z,16Z,19Z)-OH(4)); PA(18:1(9Z)/22:6(5Z,8E,10Z,13Z,15E,19Z)-2OH(7S, 17S)); PA(18:1(9Z)/24:0); PA(18:1(9Z)/24:1(15Z)); PA(18:1(9Z)/5-iso PGF2VI); PA(18:1(9Z)/6 keto-PGF1alpha); PA(18:1(9Z)/LTE4); PA(18:1(9Z)/PGD1); PA(18:1(9Z)/PGD2); PA(18:1(9Z)/PGE1); PA(18:1(9Z)/PGE2); PA(18:1(9Z)/PGF1alpha); PA(18:1(9Z)/PGF2alpha); PA(18:1(9Z)/PGJ2); PA(18:1(9Z)/TXB2); PA(18:2(10E,12Z)+=O(9)/10:0); PA(18:2(10E,12Z)+=O(9)/12:0); PA(18:2(10E,12Z)+=O(9)/13:0); PA(18:2(10E,12Z)+=O(9)/14:0); PA(18:2(10E,12Z)+=O(9)/14:1(9Z)); PA(18:2(10E,12Z)+=O(9)/15:0); PA(18:2(10E,12Z)+=O(9)/16:0); PA(18:2(10E,12Z)+=O(9)/16:1(9Z)); PA(18:2(10E,12Z)+=O(9)/17:0); PA(18:2(10E,12Z)+=O(9)/18:0); PA(18:2(10E,12Z)+=O(9)/18:1(11Z)); PA(18:2(10E,12Z)+=O(9)/18:1(9Z)); PA(18:2(10E,12Z)+=O(9)/18:2(9Z,11Z)); PA(18:2(10E,12Z)+=O(9)/18:2(9Z,12Z)); PA(18:2(10E,12Z)+=O(9)/18:3(6Z,9Z,12Z)); PA(18:2(10E,12Z)+=O(9)/18:3(9Z,12Z,15Z)); PA(18:2(10E,12Z)+=O(9)/18:4(6Z,9Z,12Z,15Z)); PA(18:2(10E,12Z)+=O(9)/19:0); PA(18:2(10E,12Z)+=O(9)/19:2(10Z,13Z)); PA(18:2(10E,12Z)+=O(9)/20:0); PA(18:2(10E,12Z)+=O(9)/20:1(11Z)); PA(18:2(10E,12Z)+=O(9)/20:2(11Z,14Z)); PA(18:2(10E,12Z)+=O(9)/20:3(5Z,8Z,11Z)); PA(18:2(10E,12Z)+=O(9)/20:3(8Z,11Z,14Z)); PA(18:2(10E,12Z)+=O(9)/20:4(5Z,8Z,11Z,14Z)); PA(18:2(10E,12Z)+=O(9)/20:4(8Z,11Z,14Z,17Z)); PA(18:2(10E,12Z)+=O(9)/20:5(5Z,8Z,11Z,14Z,17Z)); PA(18:2(10E,12Z)+=O(9)/21:0); PA(18:2(10E,12Z)+=O(9)/22:0); PA(18:2(10E,12Z)+=O(9)/22:1(13Z)); PA(18:2(10E,12Z)+=O(9)/22:2(13Z,16Z)); PA(18:2(10E,12Z)+=O(9)/22:4(7Z,10Z,13Z,16Z)); PA(18:2(10E,12Z)+=O(9)/22:5(4Z,7Z,10Z,13Z,16Z)); PA(18:2(10E,12Z)+=O(9)/22:5(7Z,10Z,13Z,16Z,19Z)); PA(18:2(10E,12Z)+=O(9)/22:6(4Z,7Z,10Z,13Z,16Z,19Z)); PA(18:2(10E,12Z)+=O(9)/24:0); PA(18:2(10E,12Z)+=O(9)/24:1(15Z)); PA(18:2(10E,12Z)+=O(9)/2:0); PA(18:2(10E,12Z)+=O(9)/8:0); PA(18:2(10E,12Z)+=O(9)/a-13:0); PA(18:2(10E,12Z)+=O(9)/a-15:0); PA(18:2(10E,12Z)+=O(9)/a-17:0); PA(18:2(10E,12Z)+=O(9)/a-21:0); PA(18:2(10E,12Z)+=O(9)/a-25:0); PA(18:2(10E,12Z)+=O(9)/i-12:0); PA(18:2(10E,12Z)+=O(9)/i-13:0); PA(18:2(10E,12Z)+=O(9)/i-14:0); PA(18:2(10E,12Z)+=O(9)/i-15:0); PA(18:2(10E,12Z)+=O(9)/i-16:0); PA(18:2(10E,12Z)+=O(9)/i-17:0); PA(18:2(10E,12Z)+=O(9)/i-18:0); PA(18:2(10E,12Z)+=O(9)/i-19:0); PA(18:2(10E,12Z)+=O(9)/i-20:0); PA(18:2(10E,12Z)+=O(9)/i-21:0); PA(18:2(10E,12Z)+=O(9)/i-22:0); PA(18:2(10E,12Z)+=O(9)/i-24:0); PA(18:2(10E,12Z)+=O(9)/P-16:0); PA(18:2(9Z,11E)+=O(13)/10:0); PA(18:2(9Z,11E)+=O(13)/12:0); PA(18:2(9Z,11E)+=O(13)/13:0); PA(18:2(9Z,11E)+=O(13)/14:0); PA(18:2(9Z,11E)+=O(13)/14:1(9Z)); PA(18:2(9Z,11E)+=O(13)/15:0); PA(18:2(9Z,11E)+=O(13)/16:0); PA(18:2(9Z,11E)+=O(13)/16:1(9Z)); PA(18:2(9Z,11E)+=O(13)/17:0); PA(18:2(9Z,11E)+=O(13)/18:0); PA(18:2(9Z,11E)+=O(13)/18:1(11Z)); PA(18:2(9Z,11E)+=O(13)/18:1(9Z)); PA(18:2(9Z,11E)+=O(13)/18:2(9Z,11Z)); PA(18:2(9Z,11E)+=O(13)/18:2(9Z,12Z)); PA(18:2(9Z,11E)+=O(13)/18:3(6Z,9Z,12Z)); PA(18:2(9Z,11E)+=O(13)/18:3(9Z,12Z,15Z)); PA(18:2(9Z,11E)+=O(13)/18:4(6Z,9Z,12Z,15Z)); PA(18:2(9Z,11E)+=O(13)/19:0); PA(18:2(9Z,11E)+=O(13)/19:2(10Z,13Z)); PA(18:2(9Z,11E)+=O(13)/20:0); PA(18:2(9Z,11E)+=O(13)/20:1(11Z)); PA(18:2(9Z,11E)+=O(13)/20:2(11Z,14Z)); PA(18:2(9Z,11E)+=O(13)/20:3(5Z,8Z,11Z)); PA(18:2(9Z,11E)+=O(13)/20:3(8Z,11Z,14Z)); PA(18:2(9Z,11E)+=O(13)/20:4(5Z,8Z,11Z,14Z)); PA(18:2(9Z,11E)+=O(13)/20:4(8Z,11Z,14Z,17Z)); PA(18:2(9Z,11E)+=O(13)/20:5(5Z,8Z,11Z,14Z,17Z)); PA(18:2(9Z,11E)+=O(13)/21:0); PA(18:2(9Z,11E)+=O(13)/22:0); PA(18:2(9Z,11E)+=O(13)/22:1(13Z)); PA(18:2(9Z,11E)+=O(13)/22:2(13Z,16Z)); PA(18:2(9Z,11E)+=O(13)/22:4(7Z,10Z,13Z,16Z)); PA(18:2(9Z,11E)+=O(13)/22:5(4Z,7Z,10Z,13Z,16Z)); PA(18:2(9Z,11E)+=O(13)/22:5(7Z,10Z,13Z,16Z,19Z)); PA(18:2(9Z,11E)+=O(13)/22:6(4Z,7Z,10Z,13Z,16Z,19Z)); PA(18:2(9Z,11E)+=O(13)/24:0); PA(18:2(9Z,11E)+=O(13)/24:1(15Z)); PA(18:2(9Z,11E)+=O(13)/2:0); PA(18:2(9Z,11E)+=O(13)/8:0); PA(18:2(9Z,11E)+=O(13)/a-13:0); PA(18:2(9Z,11E)+=O(13)/a-15:0); PA(18:2(9Z,11E)+=O(13)/a-17:0); PA(18:2(9Z,11E)+=O(13)/a-21:0); PA(18:2(9Z,11E)+=O(13)/a-25:0); PA(18:2(9Z,11E)+=O(13)/i-12:0); PA(18:2(9Z,11E)+=O(13)/i-13:0); PA(18:2(9Z,11E)+=O(13)/i-14:0); PA(18:2(9Z,11E)+=O(13)/i-15:0); PA(18:2(9Z,11E)+=O(13)/i-16:0); PA(18:2(9Z,11E)+=O(13)/i-17:0); PA(18:2(9Z,11E)+=O(13)/i-18:0); PA(18:2(9Z,11E)+=O(13)/i-19:0); PA(18:2(9Z,11E)+=O(13)/i-20:0); PA(18:2(9Z,11E)+=O(13)/i-21:0); PA(18:2(9Z,11E)+=O(13)/i-22:0); PA(18:2(9Z,11E)+=O(13)/i-24:0); PA(18:2(9Z,11E)+=O(13)/P-16:0); PA(18:2(9Z,11Z)/18:1(12Z)-2OH(9,10)); PA(18:2(9Z,11Z)/18:1(12Z)-O(9S,10R)); PA(18:2(9Z,11Z)/18:1(9Z)-O(12,13)); PA(18:2(9Z,11Z)/18:2(10E,12Z)+=O(9)); PA(18:2(9Z,11Z)/18:2(9Z,11E)+=O(13)); PA(18:2(9Z,11Z)/18:3(10,12,15)-OH(9)); PA(18:2(9Z,11Z)/18:3(9,11,15)-OH(13)); PA(18:2(9Z,11Z)/20:3(5Z,11Z,14Z)-O(8,9)); PA(18:2(9Z,11Z)/20:3(5Z,8Z,11Z)-O(14R,15S)); PA(18:2(9Z,11Z)/20:3(5Z,8Z,14Z)-O(11S,12R)); PA(18:2(9Z,11Z)/20:3(6,8,11)-OH(5)); PA(18:2(9Z,11Z)/20:3(8Z,11Z,14Z)-2OH(5,6)); PA(18:2(9Z,11Z)/20:3(8Z,11Z,14Z)-O(5,6)); PA(18:2(9Z,11Z)/20:4(5E,8Z,12Z,14Z)-OH(11R)); PA(18:2(9Z,11Z)/20:4(5Z,7E,11Z,14Z)-OH(9)); PA(18:2(9Z,11Z)/20:4(5Z,8Z,10E,14Z)-OH(12S)); PA(18:2(9Z,11Z)/20:4(5Z,8Z,11Z,13E)+=O(15)); PA(18:2(9Z,11Z)/20:4(5Z,8Z,11Z,13E)-OH(15S)); PA(18:2(9Z,11Z)/20:4(5Z,8Z,11Z,14Z)-OH(16R)); PA(18:2(9Z,11Z)/20:4(5Z,8Z,11Z,14Z)-OH(17)); PA(18:2(9Z,11Z)/20:4(5Z,8Z,11Z,14Z)-OH(18R)); PA(18:2(9Z,11Z)/20:4(5Z,8Z,11Z,14Z)-OH(19S)); PA(18:2(9Z,11Z)/20:4(5Z,8Z,11Z,14Z)-OH(20)); PA(18:2(9Z,11Z)/20:4(6E,8Z,11Z,13E)-2OH(5S,15S)); PA(18:2(9Z,11Z)/20:4(6E,8Z,11Z,14Z)+=O(5)); PA(18:2(9Z,11Z)/20:4(6E,8Z,11Z,14Z)-OH(5S)); PA(18:2(9Z,11Z)/20:4(6Z,8E,10E,14Z)-2OH(5S,12R)); PA(18:2(9Z,11Z)/20:4(7E,9E,11Z,13E)-3OH(5S,6R,15S)); PA(18:2(9Z,11Z)/20:4(8Z,11Z,14Z,17Z)-2OH(5S,6R)); PA(18:2(9Z,11Z)/20:5(5Z,8Z,10E,14Z,17Z)-OH(12)); PA(18:2(9Z,11Z)/20:5(5Z,8Z,11Z,14Z,16E)-OH(18)); PA(18:2(9Z,11Z)/20:5(5Z,8Z,11Z,14Z,16E)-OH(18R)); PA(18:2(9Z,11Z)/20:5(6E,8Z,11Z,14Z,17Z)-OH(5)); PA(18:2(9Z,11Z)/20:5(7Z,9Z,11E,13E,17Z)-3OH(5,6,15)); PA(18:2(9Z,11Z)/22:5(4Z,7Z,10Z,13Z,19Z)-O(16,17)); PA(18:2(9Z,11Z)/22:6(4Z,7Z,10Z,12E,16Z,19Z)-OH(14)); PA(18:2(9Z,11Z)/22:6(4Z,7Z,10Z,13E,15E,19Z)-OH(17)); PA(18:2(9Z,11Z)/22:6(4Z,7Z,11E,13Z,15E,19Z)-2OH(10S,17)); PA(18:2(9Z,11Z)/22:6(4Z,8Z,10Z,13Z,16Z,19Z)-OH(7)); PA(18:2(9Z,11Z)/22:6(5Z,7Z,10Z,13Z,16Z,19Z)-OH(4)); PA(18:2(9Z,11Z)/22:6(5Z,8E,10Z,13Z,15E,19Z)-2OH(7S, 17S)); PA(18:2(9Z,11Z)/5-iso PGF2VI); PA(18:2(9Z,11Z)/6 keto-PGF1alpha); PA(18:2(9Z,11Z)/LTE4); PA(18:2(9Z,11Z)/PGD1); PA(18:2(9Z,11Z)/PGD2); PA(18:2(9Z,11Z)/PGE1); PA(18:2(9Z,11Z)/PGE2); PA(18:2(9Z,11Z)/PGF1alpha); PA(18:2(9Z,11Z)/PGF2alpha); PA(18:2(9Z,11Z)/PGJ2); PA(18:2(9Z,11Z)/TXB2); PA(18:2(9Z,12Z)/14:0); PA(18:2(9Z,12Z)/14:1(9Z)); PA(18:2(9Z,12Z)/15:0); PA(18:2(9Z,12Z)/16:0); PA(18:2(9Z,12Z)/16:1(9Z)); PA(18:2(9Z,12Z)/18:0); PA(18:2(9Z,12Z)/18:1(11Z)); PA(18:2(9Z,12Z)/18:1(12Z)-2OH(9,10)); PA(18:2(9Z,12Z)/18:1(12Z)-O(9S,10R)); PA(18:2(9Z,12Z)/18:1(9Z)); PA(18:2(9Z,12Z)/18:1(9Z)-O(12,13)); PA(18:2(9Z,12Z)/18:2(10E,12Z)+=O(9)); PA(18:2(9Z,12Z)/18:2(9Z,11E)+=O(13)); PA(18:2(9Z,12Z)/18:2(9Z,12Z)); PA(18:2(9Z,12Z)/18:3(10,12,15)-OH(9)); PA(18:2(9Z,12Z)/18:3(6Z,9Z,12Z)); PA(18:2(9Z,12Z)/18:3(9,11,15)-OH(13)); PA(18:2(9Z,12Z)/18:3(9Z,12Z,15Z)); PA(18:2(9Z,12Z)/18:4(6Z,9Z,12Z,15Z)); PA(18:2(9Z,12Z)/20:0); PA(18:2(9Z,12Z)/20:1(11Z)); PA(18:2(9Z,12Z)/20:2(11Z,14Z)); PA(18:2(9Z,12Z)/20:3(5Z,11Z,14Z)-O(8,9)); PA(18:2(9Z,12Z)/20:3(5Z,8Z,11Z)); PA(18:2(9Z,12Z)/20:3(5Z,8Z,11Z)-O(14R,15S)); PA(18:2(9Z,12Z)/20:3(5Z,8Z,14Z)-O(11S,12R)); PA(18:2(9Z,12Z)/20:3(6,8,11)-OH(5)); PA(18:2(9Z,12Z)/20:3(8Z,11Z,14Z)); PA(18:2(9Z,12Z)/20:3(8Z,11Z,14Z)-2OH(5,6)); PA(18:2(9Z,12Z)/20:3(8Z,11Z,14Z)-O(5,6)); PA(18:2(9Z,12Z)/20:4(5E,8Z,12Z,14Z)-OH(11R)); PA(18:2(9Z,12Z)/20:4(5Z,7E,11Z,14Z)-OH(9)); PA(18:2(9Z,12Z)/20:4(5Z,8Z,10E,14Z)-OH(12S)); PA(18:2(9Z,12Z)/20:4(5Z,8Z,11Z,13E)+=O(15)); PA(18:2(9Z,12Z)/20:4(5Z,8Z,11Z,13E)-OH(15S)); PA(18:2(9Z,12Z)/20:4(5Z,8Z,11Z,14Z)); PA(18:2(9Z,12Z)/20:4(5Z,8Z,11Z,14Z)-OH(16R)); PA(18:2(9Z,12Z)/20:4(5Z,8Z,11Z,14Z)-OH(17)); PA(18:2(9Z,12Z)/20:4(5Z,8Z,11Z,14Z)-OH(18R)); PA(18:2(9Z,12Z)/20:4(5Z,8Z,11Z,14Z)-OH(19S)); PA(18:2(9Z,12Z)/20:4(5Z,8Z,11Z,14Z)-OH(20)); PA(18:2(9Z,12Z)/20:4(6E,8Z,11Z,13E)-2OH(5S,15S)); PA(18:2(9Z,12Z)/20:4(6E,8Z,11Z,14Z)+=O(5)); PA(18:2(9Z,12Z)/20:4(6E,8Z,11Z,14Z)-OH(5S)); PA(18:2(9Z,12Z)/20:4(6Z,8E,10E,14Z)-2OH(5S,12R)); PA(18:2(9Z,12Z)/20:4(7E,9E,11Z,13E)-3OH(5S,6R,15S)); PA(18:2(9Z,12Z)/20:4(8Z,11Z,14Z,17Z)); PA(18:2(9Z,12Z)/20:4(8Z,11Z,14Z,17Z)-2OH(5S,6R)); PA(18:2(9Z,12Z)/20:5(5Z,8Z,10E,14Z,17Z)-OH(12)); PA(18:2(9Z,12Z)/20:5(5Z,8Z,11Z,14Z,16E)-OH(18)); PA(18:2(9Z,12Z)/20:5(5Z,8Z,11Z,14Z,16E)-OH(18R)); PA(18:2(9Z,12Z)/20:5(5Z,8Z,11Z,14Z,17Z)); PA(18:2(9Z,12Z)/20:5(6E,8Z,11Z,14Z,17Z)-OH(5)); PA(18:2(9Z,12Z)/20:5(7Z,9Z,11E,13E,17Z)-3OH(5,6,15)); PA(18:2(9Z,12Z)/22:0); PA(18:2(9Z,12Z)/22:1(13Z)); PA(18:2(9Z,12Z)/22:2(13Z,16Z)); PA(18:2(9Z,12Z)/22:4(7Z,10Z,13Z,16Z)); PA(18:2(9Z,12Z)/22:5(4Z,7Z,10Z,13Z,16Z)); PA(18:2(9Z,12Z)/22:5(4Z,7Z,10Z,13Z,19Z)-O(16,17)); PA(18:2(9Z,12Z)/22:5(7Z,10Z,13Z,16Z,19Z)); PA(18:2(9Z,12Z)/22:6(4Z,7Z,10Z,12E,16Z,19Z)-OH(14)); PA(18:2(9Z,12Z)/22:6(4Z,7Z,10Z,13E,15E,19Z)-OH(17)); PA(18:2(9Z,12Z)/22:6(4Z,7Z,10Z,13Z,16Z,19Z)); PA(18:2(9Z,12Z)/22:6(4Z,7Z,11E,13Z,15E,19Z)-2OH(10S,17)); PA(18:2(9Z,12Z)/22:6(4Z,8Z,10Z,13Z,16Z,19Z)-OH(7)); PA(18:2(9Z,12Z)/22:6(5Z,7Z,10Z,13Z,16Z,19Z)-OH(4)); PA(18:2(9Z,12Z)/22:6(5Z,8E,10Z,13Z,15E,19Z)-2OH(7S, 17S)); PA(18:2(9Z,12Z)/24:0); PA(18:2(9Z,12Z)/24:1(15Z)); PA(18:2(9Z,12Z)/5-iso PGF2VI); PA(18:2(9Z,12Z)/6 keto-PGF1alpha); PA(18:2(9Z,12Z)/LTE4); PA(18:2(9Z,12Z)/PGD1); PA(18:2(9Z,12Z)/PGD2); PA(18:2(9Z,12Z)/PGE1); PA(18:2(9Z,12Z)/PGE2); PA(18:2(9Z,12Z)/PGF1alpha); PA(18:2(9Z,12Z)/PGF2alpha); PA(18:2(9Z,12Z)/PGJ2); PA(18:2(9Z,12Z)/TXB2); PA(18:3(10,12,15)-OH(9)/10:0); PA(18:3(10,12,15)-OH(9)/12:0); PA(18:3(10,12,15)-OH(9)/13:0); PA(18:3(10,12,15)-OH(9)/14:0); PA(18:3(10,12,15)-OH(9)/14:1(9Z)); PA(18:3(10,12,15)-OH(9)/15:0); PA(18:3(10,12,15)-OH(9)/16:0); PA(18:3(10,12,15)-OH(9)/16:1(9Z)); PA(18:3(10,12,15)-OH(9)/17:0); PA(18:3(10,12,15)-OH(9)/18:0); PA(18:3(10,12,15)-OH(9)/18:1(11Z)); PA(18:3(10,12,15)-OH(9)/18:1(9Z)); PA(18:3(10,12,15)-OH(9)/18:2(9Z,11Z)); PA(18:3(10,12,15)-OH(9)/18:2(9Z,12Z)); PA(18:3(10,12,15)-OH(9)/18:3(6Z,9Z,12Z)); PA(18:3(10,12,15)-OH(9)/18:3(9Z,12Z,15Z)); PA(18:3(10,12,15)-OH(9)/18:4(6Z,9Z,12Z,15Z)); PA(18:3(10,12,15)-OH(9)/19:0); PA(18:3(10,12,15)-OH(9)/19:2(10Z,13Z)); PA(18:3(10,12,15)-OH(9)/20:0); PA(18:3(10,12,15)-OH(9)/20:1(11Z)); PA(18:3(10,12,15)-OH(9)/20:2(11Z,14Z)); PA(18:3(10,12,15)-OH(9)/20:3(5Z,8Z,11Z)); PA(18:3(10,12,15)-OH(9)/20:3(8Z,11Z,14Z)); PA(18:3(10,12,15)-OH(9)/20:4(5Z,8Z,11Z,14Z)); PA(18:3(10,12,15)-OH(9)/20:4(8Z,11Z,14Z,17Z)); PA(18:3(10,12,15)-OH(9)/20:5(5Z,8Z,11Z,14Z,17Z)); PA(18:3(10,12,15)-OH(9)/21:0); PA(18:3(10,12,15)-OH(9)/22:0); PA(18:3(10,12,15)-OH(9)/22:1(13Z)); PA(18:3(10,12,15)-OH(9)/22:2(13Z,16Z)); PA(18:3(10,12,15)-OH(9)/22:4(7Z,10Z,13Z,16Z)); PA(18:3(10,12,15)-OH(9)/22:5(4Z,7Z,10Z,13Z,16Z)); PA(18:3(10,12,15)-OH(9)/22:5(7Z,10Z,13Z,16Z,19Z)); PA(18:3(10,12,15)-OH(9)/22:6(4Z,7Z,10Z,13Z,16Z,19Z)); PA(18:3(10,12,15)-OH(9)/24:0); PA(18:3(10,12,15)-OH(9)/24:1(15Z)); PA(18:3(10,12,15)-OH(9)/2:0); PA(18:3(10,12,15)-OH(9)/8:0); PA(18:3(10,12,15)-OH(9)/a-13:0); PA(18:3(10,12,15)-OH(9)/a-15:0); PA(18:3(10,12,15)-OH(9)/a-17:0); PA(18:3(10,12,15)-OH(9)/a-21:0); PA(18:3(10,12,15)-OH(9)/a-25:0); PA(18:3(10,12,15)-OH(9)/i-12:0); PA(18:3(10,12,15)-OH(9)/i-13:0); PA(18:3(10,12,15)-OH(9)/i-14:0); PA(18:3(10,12,15)-OH(9)/i-15:0); PA(18:3(10,12,15)-OH(9)/i-16:0); PA(18:3(10,12,15)-OH(9)/i-17:0); PA(18:3(10,12,15)-OH(9)/i-18:0); PA(18:3(10,12,15)-OH(9)/i-19:0); PA(18:3(10,12,15)-OH(9)/i-20:0); PA(18:3(10,12,15)-OH(9)/i-21:0); PA(18:3(10,12,15)-OH(9)/i-22:0); PA(18:3(10,12,15)-OH(9)/i-24:0); PA(18:3(10,12,15)-OH(9)/P-16:0); PA(18:3(6Z,9Z,12Z)/14:0); PA(18:3(6Z,9Z,12Z)/14:1(9Z)); PA(18:3(6Z,9Z,12Z)/15:0); PA(18:3(6Z,9Z,12Z)/16:0); PA(18:3(6Z,9Z,12Z)/16:1(9Z)); PA(18:3(6Z,9Z,12Z)/18:0); PA(18:3(6Z,9Z,12Z)/18:1(11Z)); PA(18:3(6Z,9Z,12Z)/18:1(12Z)-2OH(9,10)); PA(18:3(6Z,9Z,12Z)/18:1(12Z)-O(9S,10R)); PA(18:3(6Z,9Z,12Z)/18:1(9Z)); PA(18:3(6Z,9Z,12Z)/18:1(9Z)-O(12,13)); PA(18:3(6Z,9Z,12Z)/18:2(10E,12Z)+=O(9)); PA(18:3(6Z,9Z,12Z)/18:2(9Z,11E)+=O(13)); PA(18:3(6Z,9Z,12Z)/18:2(9Z,12Z)); PA(18:3(6Z,9Z,12Z)/18:3(10,12,15)-OH(9)); PA(18:3(6Z,9Z,12Z)/18:3(6Z,9Z,12Z)); PA(18:3(6Z,9Z,12Z)/18:3(9Z,12Z,15Z)); PA(18:3(6Z,9Z,12Z)/18:4(6Z,9Z,12Z,15Z)); PA(18:3(6Z,9Z,12Z)/20:0); PA(18:3(6Z,9Z,12Z)/20:1(11Z)); PA(18:3(6Z,9Z,12Z)/20:2(11Z,14Z)); PA(18:3(6Z,9Z,12Z)/20:3(5Z,11Z,14Z)-O(8,9)); PA(18:3(6Z,9Z,12Z)/20:3(5Z,8Z,11Z)); PA(18:3(6Z,9Z,12Z)/20:3(5Z,8Z,11Z)-O(14R,15S)); PA(18:3(6Z,9Z,12Z)/20:3(5Z,8Z,14Z)-O(11S,12R)); PA(18:3(6Z,9Z,12Z)/20:3(6,8,11)-OH(5)); PA(18:3(6Z,9Z,12Z)/20:3(8Z,11Z,14Z)); PA(18:3(6Z,9Z,12Z)/20:3(8Z,11Z,14Z)-2OH(5,6)); PA(18:3(6Z,9Z,12Z)/20:3(8Z,11Z,14Z)-O(5,6)); PA(18:3(6Z,9Z,12Z)/20:4(5E,8Z,12Z,14Z)-OH(11R)); PA(18:3(6Z,9Z,12Z)/20:4(5Z,7E,11Z,14Z)-OH(9)); PA(18:3(6Z,9Z,12Z)/20:4(5Z,8Z,10E,14Z)-OH(12S)); PA(18:3(6Z,9Z,12Z)/20:4(5Z,8Z,11Z,13E)+=O(15)); PA(18:3(6Z,9Z,12Z)/20:4(5Z,8Z,11Z,13E)-OH(15S)); PA(18:3(6Z,9Z,12Z)/20:4(5Z,8Z,11Z,14Z)); PA(18:3(6Z,9Z,12Z)/20:4(5Z,8Z,11Z,14Z)-OH(16R)); PA(18:3(6Z,9Z,12Z)/20:4(5Z,8Z,11Z,14Z)-OH(17)); PA(18:3(6Z,9Z,12Z)/20:4(5Z,8Z,11Z,14Z)-OH(18R)); PA(18:3(6Z,9Z,12Z)/20:4(5Z,8Z,11Z,14Z)-OH(19S)); PA(18:3(6Z,9Z,12Z)/20:4(5Z,8Z,11Z,14Z)-OH(20)); PA(18:3(6Z,9Z,12Z)/20:4(6E,8Z,11Z,13E)-2OH(5S,15S))

Protein: Phospholipase DDHD1 (gene DDHD1, UniProt Q8NEL9, HMDBP00527, locus 14q21); also called DDHD domain-containing protein 1, PA-PLA1, Phosphatidic acid-preferring phospholipase A1 homolog (part 2 of 11)